bin_37_operams (gzampieri/coco_paper): Vitamins & Cofactor Biosynthesis
Organism: an organism or community that the file does not name
12 reactions and 7 genes.
The model file names no subsystems; reactions are grouped by the subsystem or pathway that their identifiers have in BiGG, VMH, KEGG or MetaCyc, so a group may be only a fragment of its pathway.

1. TAPTPP
   H2O + Triaminopyrimidine triphosphate -> H+ + Diphosphate + 2 5 Diamino 6 hydroxy 4 5 phosphoribosylamino pyrimidine  (cytosol)

2. DROPPRx
   H+ + NADH + 2 5 Diamino 6 hydroxy 4 5 phosphoribosylamino pyrimidine -> NAD+ + 2 5 diamino 6 ribitylamino 4 3H pyrimidinone 5 phosphate  (cytosol)
   Genes: bin_37_operams__1_331 and bin_37_operams__2_242

3. CF3Ha
   H2O + Coenzyme F390 (adenosine) -> AMP + H+ + Coenzyme ferredoxin 420-2 (oxidized)  (cytosol)

4. CF3Sa, EC 2.7.7.
   ATP + Coenzyme ferredoxin 420-2 (oxidized) -> Diphosphate + Coenzyme F390 (adenosine)  (cytosol)
   Genes: bin_37_operams__1_309 or bin_37_operams__2_450 or bin_37_operams__2_92

5. CF3Sg, EC 2.7.7.
   GTP + Coenzyme ferredoxin 420-2 (oxidized) -> Diphosphate + Coenzyme F390 (guanosine)  (cytosol)
   Genes: bin_37_operams__1_309 or bin_37_operams__2_450 or bin_37_operams__2_92

6. CF3Hg
   H2O + Coenzyme F390 (guanosine) -> GMP + H+ + Coenzyme ferredoxin 420-2 (oxidized)  (cytosol)

7. IPDDI3x
   H+ + Isopentenyl diphosphate + NADH + Coenzyme ferredoxin 420-2 (oxidized) -> Dimethylallyl diphosphate + NAD+ + Coenzyme ferredoxin 420-2 (reduced)  (cytosol)
   Genes: bin_37_operams__2_217

8. IPDDI3y
   H+ + Isopentenyl diphosphate + NADPH + Coenzyme ferredoxin 420-2 (oxidized) -> Dimethylallyl diphosphate + NADP+ + Coenzyme ferredoxin 420-2 (reduced)  (cytosol)
   Genes: bin_37_operams__2_217

9. MDHi2, EC 1.1.1.37
   H+ + NADH + Oxaloacetate -> L-Malate + NAD+  (cytosol)
   Genes: bin_37_operams__1_491

10. MDHy, EC 1.1.1.82
   L-Malate + NADP+ <-> H+ + NADPH + Oxaloacetate  (cytosol)
   Genes: bin_37_operams__1_491

11. SLDxi2, EC 1.1.1.310
   H+ + NADH + 3spyr c -> NAD+ + Sl L c  (cytosol)
   Genes: bin_37_operams__1_491

12. SLDy, EC 1.1.1.272
   NADP+ + Sl L c <-> H+ + NADPH + 3spyr c  (cytosol)
   Genes: bin_37_operams__1_491